Transport in Hoylesella buccalis
Subsystem of 28127.0 (lanl/friendlyNets), a genome-scale metabolic model of Hoylesella buccalis. It holds 77 reactions and 53 genes.
The model file names no subsystems; reactions are grouped by the subsystem or pathway that their identifiers have in BiGG, VMH, KEGG or MetaCyc, so a group may be only a fragment of its pathway.

1. ADNt2r (rxn05318_c0)
   H+ [extracellular space] + Adenosine [extracellular space] ⇌ Adenosine [cytosol] + H+ [cytosol]
   Genes: UEA62545.1

2. Urea transport via facilitate diffusion (rxn05667_c0)
   Urea [extracellular space] ⇌ Urea [cytosol]
   Genes: UEA62937.1

3. hydrogenase (ubiquinone-8: 2 protons) (periplasm) (rxn08734_c0), EC 1.18.99.1
   H2 [cytosol] + Ubiquinone-8 [cytosol] + 2 H+ [cytosol] → Ubiquinol-8 [cytosol] + 2 H+ [extracellular space]
   Genes: UEA62230.1

4. Lead (Pb+2) ABC transporter (rxn10344_c0)
   Pb [cytosol] + H2O [cytosol] + ATP [cytosol] → Pb [extracellular space] + ADP [cytosol] + Phosphate [cytosol] + H+ [cytosol]
   Genes: UEA62275.1 or UEA63885.1

5. deoxyuridine transport in via proton symport (periplasm) (rxn08376_c0)
   Deoxyuridine [extracellular space] + H+ [extracellular space] ⇌ Deoxyuridine [cytosol] + H+ [cytosol]
   Genes: UEA62545.1

6. phosphate ABC transporter permease protein (rxn11268_c0)
   PPi [cytosol] + H+ [cytosol] → PPi [extracellular space] + H+ [extracellular space]
   Genes: UEA62920.1

7. Cadmium-translocating P-type ATPase (rxn05516_c0), EC 3.6.3.3, 3.6.3.46, 3.A.3.-.-
   Cd2+ [cytosol] + H2O [cytosol] + ATP [cytosol] → Cd2+ [extracellular space] + ADP [cytosol] + Phosphate [cytosol] + H+ [cytosol]
   Genes: UEA62275.1 or UEA63885.1

8. Cob(1)alamin transport via ABC system (periplasm) (rxn08192_c0), EC 3.6.3.33
   Cbl [extracellular space] + H2O [cytosol] + ATP [cytosol] → Cbl [cytosol] + ADP [cytosol] + Phosphate [cytosol] + H+ [cytosol]
   Genes: UEA62334.1 or UEA62295.1 or UEA63669.1 or UEA64338.1

9. INSt2r (rxn05316_c0)
   Inosine [extracellular space] + H+ [extracellular space] ⇌ H+ [cytosol] + Inosine [cytosol]
   Genes: UEA62545.1

10. Transport of cytidine, extracellular (rxn05198_c0)
   Cytidine [extracellular space] + H+ [extracellular space] ⇌ H+ [cytosol] + Cytidine [cytosol]
   Genes: UEA62545.1

11. calcium transport in/out via proton antiporter (rxn05514_c0), EC 2.A.19.-.-
   Ca2+ [cytosol] + H+ [extracellular space] ⇌ Ca2+ [extracellular space] + H+ [cytosol]
   Genes: UEA62013.1

12. Transport of thymidine, extracellular (rxn05200_c0)
   Thymidine [extracellular space] + H+ [extracellular space] ⇌ Thymidine [cytosol] + H+ [cytosol]
   Genes: UEA62545.1

13. chromate transport out via proton antiport (rxn05526_c0), EC 2.A.51.-.-
   chromate [cytosol] + H+ [extracellular space] ⇌ chromate [extracellular space] + H+ [cytosol]
   Genes: UEA63549.1 or UEA64217.1

14. potassium irreversible transport via proton symporter (rxn05595_c0), EC 2.A.37.-.-
   K+ [extracellular space] + H+ [extracellular space] ⇌ K+ [cytosol] + H+ [cytosol]
   Genes: UEA64154.1 or UEA61877.1 or UEA64155.1

15. phosphate-transporting ATPase (rxn05145_c0), EC 3.6.3.27, 3.A.1.7.-, 7.3.2.1
   Phosphate [extracellular space] + H2O [cytosol] + ATP [cytosol] → ADP [cytosol] + 2 Phosphate [cytosol] + H+ [cytosol]
   Genes: UEA64150.1 or UEA62549.1 or UEA64149.1 or UEA63163.1

16. cytochrome oxidase bo3 (ubiquinol-8: 2.5 protons) (rxn10113_c0)
   0.5 O2 [cytosol] + 2.5 H+ [cytosol] + Ubiquinol-8 [cytosol] → H2O [cytosol] + 2.5 H+ [extracellular space] + Ubiquinone-8 [cytosol]
   Genes: UEA63745.1 or (UEA64297.1 and UEA62230.1)

17. Transport of deoxyadenosine, extracellular (rxn05317_c0)
   Deoxyadenosine [extracellular space] + H+ [extracellular space] ⇌ Deoxyadenosine [cytosol] + H+ [cytosol]
   Genes: UEA62545.1

18. zinc transport via ABC system (rxn05150_c0), EC 3.A.1.15.-, 7.2.2.s
   Zn2+ [extracellular space] + H2O [cytosol] + ATP [cytosol] → Zn2+ [cytosol] + ADP [cytosol] + Phosphate [cytosol] + H+ [cytosol]
   Genes: UEA62928.1 or UEA62927.1 or UEA62945.1

19. Uridine permease (rxn05199_c0)
   Uridine [extracellular space] + H+ [extracellular space] ⇌ H+ [cytosol] + Uridine [cytosol]
   Genes: UEA62545.1

20. Transport of deoxycytidine, extracellular (rxn05205_c0)
   Deoxycytidine [extracellular space] + H+ [extracellular space] ⇌ H+ [cytosol] + Deoxycytidine [cytosol]
   Genes: UEA62545.1

21. D-xylose transport in via proton symport (rxn05671_c0)
   Xylose [extracellular space] + H+ [extracellular space] ⇌ Xylose [cytosol] + H+ [cytosol]
   Genes: UEA63203.1

22. deoxyguanosine transport in via proton symport (periplasm) (rxn08323_c0)
   Deoxyguanosine [extracellular space] + H+ [extracellular space] ⇌ H+ [cytosol] + Deoxyguanosine [cytosol]
   Genes: UEA62545.1

23. Xanthine ion-coupled transport (rxn05202_c0), EC 2.A.40.-.-
   XAN [extracellular space] + H+ [extracellular space] ⇌ XAN [cytosol] + H+ [cytosol]
   Genes: UEA62552.1

24. NADH dehydrogenase (ubiquinone-8 & 3.5 protons) (rxn10122_c0), EC 1.6.5.3
   NADH [cytosol] + 4.5 H+ [cytosol] + Ubiquinone-8 [cytosol] ⇌ NAD [cytosol] + 3.5 H+ [extracellular space] + Ubiquinol-8 [cytosol]
   Genes: UEA62829.1 and UEA62824.1 and UEA62831.1 and UEA62828.1 and UEA62829.1 and UEA62830.1 and UEA62826.1 and UEA62825.1 and UEA62823.1 and UEA62827.1 and UEA64334.1

25. deoxyinosine transport in via proton symport (periplasm) (rxn08343_c0)
   Deoxyinosine [extracellular space] + H+ [extracellular space] ⇌ Deoxyinosine [cytosol] + H+ [cytosol]
   Genes: UEA62545.1

26. D-galactose transport in via proton symport (rxn05566_c0)
   Galactose [extracellular space] + H+ [extracellular space] ⇌ H+ [cytosol] + Galactose [cytosol]
   Genes: UEA61820.1

27. iron (II) transport via diffusion (extracellular to periplasm) (rxn08475_c0)
   Fe2+ [cytosol] ⇌ Fe2+ [extracellular space]
   Genes: UEA62724.1

28. Inorganic phosphate transporter (rxn05312_c0), EC 2.A.20.-.-
   Phosphate [cytosol] + H+ [cytosol] → Phosphate [extracellular space] + H+ [extracellular space]
   Genes: UEA62920.1

29. Proton sodium antiport (rxn05209_c0)
   Na+ [extracellular space] + H+ [cytosol] ⇌ Na+ [cytosol] + H+ [extracellular space]
   Genes: UEA64143.1 or UEA62898.1 or UEA64116.1 or UEA62350.1 or UEA64116.1 or UEA62350.1 or UEA61860.1 or UEA62013.1

30. phosphonate-transporting ATPase (rxn13892_c0), EC 3.6.3.28, 7.3.2.2
   Phosphonate [extracellular space] + H2O [cytosol] + ATP [cytosol] → Phosphonate [cytosol] + ADP [cytosol] + Phosphate [cytosol] + H+ [cytosol]
   Genes: UEA64181.1

31. Guanosine ion-coupled transport (rxn05204_c0)
   Guanosine [extracellular space] + H+ [extracellular space] ⇌ H+ [cytosol] + Guanosine [cytosol]
   Genes: UEA62545.1

32. Nitrate reductase (Ubiquinol-8) (periplasm) (rxn09001_c0), EC 1.7.99.4
   Nitrate [cytosol] + 2 H+ [cytosol] + Ubiquinol-8 [cytosol] → H2O [cytosol] + 2 H+ [extracellular space] + Nitrite [cytosol] + Ubiquinone-8 [cytosol]
   Genes: UEA62037.1

33. Nitrate reductase cytochrome-c type (2 protons translocated) (rxn14427_c0)
   Cytochrome-C-red [cytosol] + 3 H+ [extracellular space] + Nitrate [cytosol] ⇌ Cytochrome-C-ox [cytosol] + H2O [cytosol] + Nitrite [cytosol]
   Genes: UEA62037.1

34. Mercury (Hg+2) ABC transporter (periplasm) (rxn08715_c0)
   Hg2+ [cytosol] + H2O [cytosol] + ATP [cytosol] → Hg2+ [extracellular space] + ADP [cytosol] + Phosphate [cytosol] + H+ [cytosol]
   Genes: UEA62275.1 or UEA63885.1

35. phosphate transport in/out via three Na+ symporter (rxn05313_c0), EC 2.A.58.-.-
   Phosphate [extracellular space] + 3 Na+ [extracellular space] ⇌ Phosphate [cytosol] + 3 Na+ [cytosol]
   Genes: UEA63637.1

36. cytochrome oxidase bd (menaquinol-8: 2 protons) (periplasm) (rxn08287_c0)
   0.5 O2 [cytosol] + 2 H+ [cytosol] + Menaquinol 8 [cytosol] → Menaquinone 8 [cytosol] + H2O [cytosol] + 2 H+ [extracellular space]
   Genes: UEA62230.1 or UEA63745.1 or UEA64297.1

37. L-fucose transport via proton symport (rxn05691_c0)
   L-Fucose [extracellular space] + H+ [extracellular space] ⇌ H+ [cytosol] + L-Fucose [cytosol]
   Genes: UEA63863.1

38. Vitamin ABC transport (rxn05187_c0)
   Vitamin B12 [extracellular space] + H2O [cytosol] + ATP [cytosol] → Vitamin B12 [cytosol] + ADP [cytosol] + Phosphate [cytosol] + H+ [cytosol]
   Genes: UEA62334.1 or UEA63669.1 or UEA64338.1

39. choline transport via proton symport (periplasm) (rxn08213_c0)
   Choline [extracellular space] + H+ [extracellular space] ⇌ H+ [cytosol] + Choline [cytosol]
   Genes: UEA64009.1

40. Uracil permease (rxn05197_c0), EC 2.A.40.-.-
   Uracil [extracellular space] + H+ [extracellular space] ⇌ H+ [cytosol] + Uracil [cytosol]
   Genes: UEA64337.1 or UEA64337.1

41. L-lysine transport out via proton antiport reversible (rxn05305_c0)
   L-Lysine [cytosol] + H+ [extracellular space] ⇌ L-Lysine [extracellular space] + H+ [cytosol]
   Genes: UEA62445.1

42. adenine transport in via proton symport (rxn05491_c0)
   Adenine [extracellular space] + H+ [extracellular space] ⇌ H+ [cytosol] + Adenine [cytosol]
   Genes: UEA62545.1

43. Adenosylcobalamin transport via ABC system (periplasm) (rxn08070_c0), EC 3.6.3.33
   Calomide [extracellular space] + H2O [cytosol] + ATP [cytosol] → ADP [cytosol] + Phosphate [cytosol] + H+ [cytosol] + Calomide [cytosol]
   Genes: UEA64338.1 or UEA62334.1 or UEA63669.1

44. H2Ot5 (rxn05319_c0)
   H2O [cytosol] → H2O [extracellular space]

45. Mg2+-importing ATPase (rxn08924_c0), EC 3.6.3.2, 7.2.2.m
   Mg [extracellular space] + H2O [cytosol] + ATP [cytosol] → Mg [cytosol] + ADP [cytosol] + Phosphate [cytosol] + H+ [cytosol]

46. ATP phosphohydrolase (ferric-ion-transporting) (rxn05195_c0), EC 3.6.3.30, 7.2.2.e
   fe3 [extracellular space] + H2O [cytosol] + ATP [cytosol] → fe3 [cytosol] + ADP [cytosol] + Phosphate [cytosol] + H+ [cytosol]

47. O2 transport via diffusion (rxn05468_c0)
   O2 [extracellular space] ⇌ O2 [cytosol]

48. CO2 transporter via diffusion (rxn05467_c0)
   CO2 [extracellular space] ⇌ CO2 [cytosol]

49. Transport of putrescine, extracellular (rxn05687_c0)
   H+ [extracellular space] + Putrescine [extracellular space] → H+ [cytosol] + Putrescine [cytosol]

50. oligopeptide-transporting ATPase (rxn05535_c0), EC 3.6.3.23, 3.A.1.5.-
   H2O [cytosol] + ATP [cytosol] + Gly-Met [extracellular space] → ADP [cytosol] + Phosphate [cytosol] + H+ [cytosol] + Gly-Met [cytosol]

51. Transport of 7,8-diaminononanoate, extracellular (rxn09689_c0)
   7-8-Diaminononanoate [cytosol] + H+ [cytosol] → H+ [extracellular space] + 7-8-Diaminononanoate [extracellular space]

52. S-adenosylmethionine permease SAM3 (rxn09696_c0)
   S-Adenosyl-L-methionine [extracellular space] + H+ [extracellular space] → S-Adenosyl-L-methionine [cytosol] + H+ [cytosol]

53. Dephospho-CoA transporter (rxn13781_c0)
   2 H+ [extracellular space] + Dephospho-CoA [extracellular space] → 2 H+ [cytosol] + Dephospho-CoA [cytosol]

54. Branched chain amino acid:H+ symporter (Isoleucine) (rxn05244_c0)
   H+ [extracellular space] + L-Isoleucine [extracellular space] → H+ [cytosol] + L-Isoleucine [cytosol]

55. spermidine transport via ABC system (rxn05175_c0), EC 3.6.3.31
   H2O [cytosol] + ATP [cytosol] + Spermidine [extracellular space] → ADP [cytosol] + Phosphate [cytosol] + H+ [cytosol] + Spermidine [cytosol]

56. ARGt2 (rxn05303_c0)
   L-Arginine [extracellular space] + H+ [extracellular space] → L-Arginine [cytosol] + H+ [cytosol]

57. Heme transport via ABC system (rxn05148_c0)
   H2O [cytosol] + ATP [cytosol] + Heme [extracellular space] → ADP [cytosol] + Phosphate [cytosol] + Heme [cytosol] + H+ [cytosol]

58. HISt2 (rxn05299_c0)
   H+ [extracellular space] + L-Histidine [extracellular space] → H+ [cytosol] + L-Histidine [cytosol]

59. Thiamine transporter (rxn09657_c0)
   H+ [extracellular space] + Thiamin [extracellular space] → H+ [cytosol] + Thiamin [cytosol]

60. manganese transport in via proton symport (rxn05618_c0), EC 2.A.55.-.-
   Mn2+ [extracellular space] + H+ [extracellular space] → Mn2+ [cytosol] + H+ [cytosol]

61. cobalt (Co+2) transport via diffusion (extracellular to periplasm) (rxn08241_c0)
   Co2+ [extracellular space] → Co2+ [cytosol]

62. oligopeptide-transporting ATPase (rxn05544_c0), EC 3.6.3.23, 3.A.1.5.-
   H2O [cytosol] + ATP [cytosol] + Ala-Leu [extracellular space] → ADP [cytosol] + Phosphate [cytosol] + H+ [cytosol] + Ala-Leu [cytosol]

63. Transport of 8-amino-7-oxononanoate, extracellular (rxn09701_c0)
   H+ [extracellular space] + 8-Amino-7-oxononanoate [extracellular space] → H+ [cytosol] + 8-Amino-7-oxononanoate [cytosol]

64. Dipeptide transport via ABC system (gly-pro-L) (rxn05538_c0), EC 3.A.1.5.-
   H2O [cytosol] + ATP [cytosol] + gly-pro-L [extracellular space] → ADP [cytosol] + Phosphate [cytosol] + H+ [cytosol] + gly-pro-L [cytosol]

65. M-diaminopimelic acid ABC transport (periplasm) (rxn08304_c0), EC 7.4.2.-
   H2O [cytosol] + ATP [cytosol] + meso-2,6-Diaminopimelate [extracellular space] → ADP [cytosol] + Phosphate [cytosol] + H+ [cytosol] + meso-2,6-Diaminopimelate [cytosol]

66. L-valine transport in via proton symport (rxn05669_c0)
   H+ [extracellular space] + L-Valine [extracellular space] → H+ [cytosol] + L-Valine [cytosol]

67. 2obut transporter (mitochondrial) (rxn13195_c0)
   2-Oxobutyrate [cytosol] → 2-Oxobutyrate [extracellular space]

68. 1,2 diacylglycerol transport via flipping (periplasm to cytoplasm, n-C18:0) (rxn07917_c0)
   1,2-Diacyl-sn-glycerol dioctadecanoyl [extracellular space] → 1,2-Diacyl-sn-glycerol dioctadecanoyl [cytosol]

69. Reduced glutathione via ABC system (periplasm) (rxn08676_c0), EC 7.4.2.i
   H2O [cytosol] + ATP [cytosol] + GSH [extracellular space] → ADP [cytosol] + Phosphate [cytosol] + GSH [cytosol] + H+ [cytosol]

70. magnesium (Mg+2) transport in/out via proton antiport (periplasm) (rxn08921_c0)
   2 H+ [cytosol] + Mg [extracellular space] → 2 H+ [extracellular space] + Mg [cytosol]

71. TRANS-RXNBWI-115525 (rxn29260_c0)
   H+ [cytosol] + fe3 [extracellular space] → H+ [extracellular space] + fe3 [cytosol]

72. Copper transport via ABC system (rxn10481_c0)
   Cu2+ [extracellular space] + H2O [cytosol] + ATP [cytosol] → Cu2+ [cytosol] + ADP [cytosol] + Phosphate [cytosol] + H+ [cytosol]
   Genes: UEA62275.1 or UEA62427.1 or UEA63885.1

73. Copper-transporting ATPase (rxn05528_c0), EC 3.6.3.-, 3.6.3.4, 3.A.3.-.-
   H2O [cytosol] + ATP [cytosol] + Cu2+ [cytosol] → ADP [cytosol] + Phosphate [cytosol] + Cu2+ [extracellular space] + H+ [cytosol]
   Genes: UEA62275.1 or UEA62427.1 or UEA63885.1

74. chloride (Cl-1) transport via diffusion (extracellular to periplasm) (rxn08234_c0)
   Cl- [cytosol] ⇌ Cl- [extracellular space]
   Genes: UEA63169.1 or UEA63169.1

75. Chloride/proton antiport (rxn08233_c0)
   H+ [cytosol] + 2 Cl- [extracellular space] → H+ [extracellular space] + 2 Cl- [cytosol]

76. cytochrome-aa oxidase (2 protons translocated) (rxn14424_c0)
   cytochrome-aa-red [cytosol] + 0.5 O2 [cytosol] + 4 H+ [cytosol] → cytochrome-aa-ox [cytosol] + H2O [cytosol] + 2 H+ [extracellular space]

77. cytochrome-aa reductase (menaquinol: 2 protons) (rxn14423_c0)
   Menaquinol 8 [cytosol] + cytochrome-aa-ox [cytosol] → 2 H+ [extracellular space] + Menaquinone 8 [cytosol] + cytochrome-aa-red [cytosol]